Carbon metabolism - Gekko japonicus (Schlegel's Japanese gecko)
KEGG pathway gja01200
Organism: Gekko japonicus (Schlegel's Japanese gecko) (Eukaryotes > Animals > Reptiles > Squamata)
The steps and any description are KEGG's general ones. This genome's genes are matched to them by orthology.
Class: Pathway map

Carbon metabolism is the most basic aspect of life. This map presents an overall view of central carbon metabolism, where the number of carbons is shown for each compound denoted by a circle, excluding a cofactor (CoA, CoM, THF, or THMPT) that is replaced by an asterisk. The map contains carbon utilization pathways of glycolysis (map00010), pentose phosphate pathway (map00030), and citrate cycle (map00020), and six known carbon fixation pathways (map00710 and map00720) as well as some pathways of methane metabolism (map00680). The six carbon fixation pathways are: (1) reductive pentose phosphate cycle (Calvin cycle) in plants and cyanobacteria that perform oxygenic photosynthesis, (2) reductive citrate cycle in photosynthetic green sulfur bacteria and some chemolithoautotrophs, (3) 3-hydroxypropionate bi-cycle in photosynthetic green nonsulfur bacteria, two variants of 4-hydroxybutyrate pathways in Crenarchaeota called (4) hydroxypropionate-hydroxybutyrate cycle and (5) dicarboxylate-hydroxybutyrate cycle, and (6) reductive acetyl-CoA pathway in methanogenic bacteria.

Pentose phosphate pathway (Pentose phosphate cycle) (module M00004, complete in this genome):
1) beta-D-Glucose 6-phosphate => D-Glucono-1,5-lactone 6-phosphate. beta-D-Glucose 6-phosphate + NADP+ <=> D-Glucono-1,5-lactone 6-phosphate + NADPH + H+ (R02736, EC 1.1.1.363, 1.1.1.49). Catalysed by glucose-6-phosphate 1-dehydrogenase: G6PD (107109925); hexose-6-phosphate dehydrogenase: H6PD (107110280). Alternatively: beta-D-Glucose 6-phosphate + NAD+ <=> D-Glucono-1,5-lactone 6-phosphate + NADH + H+ (R10907, EC 1.1.1.363). Catalysed by glucose-6-phosphate 1-dehydrogenase: G6PD.
2) D-Glucono-1,5-lactone 6-phosphate => 6-Phospho-D-gluconate. D-Glucono-1,5-lactone 6-phosphate + H2O <=> 6-Phospho-D-gluconate (R02035, EC 3.1.1.31). Catalysed by 6-phosphogluconolactonase: PGLS (107114923); hexose-6-phosphate dehydrogenase: H6PD.
3) 6-Phospho-D-gluconate => D-Ribulose 5-phosphate. 6-Phospho-D-gluconate + NADP+ <=> D-Ribulose 5-phosphate + CO2 + NADPH + H+ (R01528, EC 1.1.1.44). Catalysed by 6-phosphogluconate dehydrogenase: PGD (107124363). Alternatively: 6-Phospho-D-gluconate + NAD+ <=> D-Ribulose 5-phosphate + CO2 + NADH + H+ (R10221, EC 1.1.1.343). Catalysed by 6-phosphogluconate dehydrogenase: PGD.
4) D-Ribulose 5-phosphate <=> D-Xylulose 5-phosphate (R01529, EC 5.1.3.1). Catalysed by ribulose-phosphate 3-epimerase: RPE (107119085).
5) From the product of step 3: D-Ribulose 5-phosphate <=> D-Ribose 5-phosphate. D-Ribose 5-phosphate <=> D-Ribulose 5-phosphate (R01056, EC 5.3.1.6). Catalysed by ribose 5-phosphate isomerase A: RPIA (107118589).
6) D-Ribose 5-phosphate + D-Xylulose 5-phosphate <=> Sedoheptulose 7-phosphate + D-Glyceraldehyde 3-phosphate. Sedoheptulose 7-phosphate + D-Glyceraldehyde 3-phosphate <=> D-Ribose 5-phosphate + D-Xylulose 5-phosphate (R01641, EC 2.2.1.1). Catalysed by transketolase: TKTL1 (107114031), 107125291.
7) Sedoheptulose 7-phosphate + D-Glyceraldehyde 3-phosphate <=> D-Erythrose 4-phosphate + D-Fructose 6-phosphate (R08575, EC 2.2.1.2). Catalysed by transaldolase: TALDO1 (107114950).
8) D-Erythrose 4-phosphate + D-Xylulose 5-phosphate <=> D-Fructose 6-phosphate + D-Glyceraldehyde 3-phosphate. D-Fructose 6-phosphate + D-Glyceraldehyde 3-phosphate <=> D-Erythrose 4-phosphate + D-Xylulose 5-phosphate (R01067, EC 2.2.1.1). Catalysed by transketolase: TKTL1, 107125291.
9) D-Fructose 6-phosphate <=> alpha-D-Glucose 6-phosphate. alpha-D-Glucose 6-phosphate <=> D-Fructose 6-phosphate (R13199, EC 5.3.1.9). Catalysed by glucose-6-phosphate isomerase: GPI (107110320).
10) alpha-D-Glucose 6-phosphate <=> beta-D-Glucose 6-phosphate (R02739, EC 5.3.1.9). Catalysed by glucose-6-phosphate isomerase: GPI.

Glycolysis (Embden-Meyerhof pathway), glucose => pyruvate (module M00001, complete in this genome):
1) alpha-D-Glucose => alpha-D-Glucose 6-phosphate. ATP + alpha-D-Glucose <=> ADP + alpha-D-Glucose 6-phosphate (R01786, EC 2.7.1.1, 2.7.1.2). Catalysed by hexokinase: HK3 (107111532), 107114311, 107118773, 107124941; glucokinase: GCK (107117392). Alternatively: alpha-D-Glucose + ADP <=> alpha-D-Glucose 6-phosphate + AMP (R09085, EC 2.7.1.147). Catalysed by ADP-dependent glucokinase: ADPGK (107116940).
2) alpha-D-Glucose 6-phosphate <=> D-Fructose 6-phosphate. Reaction R13199 (GPI), as in step 9 of module M00004.
3) D-Fructose 6-phosphate => D-Fructose 1,6-bisphosphate. ATP + D-Fructose 6-phosphate <=> ADP + D-Fructose 1,6-bisphosphate (R00756, EC 2.7.1.11). Catalysed by 6-phosphofructokinase 1: PFKL (107106684), PFKM (107118971), PFKP (107123964).
4) D-Fructose 1,6-bisphosphate <=> Glycerone phosphate + D-Glyceraldehyde 3-phosphate (R01068, EC 4.1.2.13). Catalysed by fructose-bisphosphate aldolase, class I: ALDOB (107106124), ALDOA (107117454), ALDOC (107119401).
5) Glycerone phosphate <=> D-Glyceraldehyde 3-phosphate. D-Glyceraldehyde 3-phosphate <=> Glycerone phosphate (R01015, EC 5.3.1.1). Catalysed by triosephosphate isomerase (TIM): TPI1 (107116801).
6) D-Glyceraldehyde 3-phosphate <=> 3-Phospho-D-glyceroyl phosphate. D-Glyceraldehyde 3-phosphate + Orthophosphate + NAD+ <=> 3-Phospho-D-glyceroyl phosphate + NADH + H+ (R01061, EC 1.2.1.12). Catalysed by glyceraldehyde 3-phosphate dehydrogenase (phosphorylating): GAPDH (107118411).
7) 3-Phospho-D-glyceroyl phosphate <=> 3-Phospho-D-glycerate. ATP + 3-Phospho-D-glycerate <=> ADP + 3-Phospho-D-glyceroyl phosphate (R01512, EC 2.7.2.3). Catalysed by phosphoglycerate kinase: PGK1 (107125724).
8) 3-Phospho-D-glycerate <=> 2-Phospho-D-glycerate. 2-Phospho-D-glycerate <=> 3-Phospho-D-glycerate (R01518, EC 5.4.2.11). Catalysed by 2,3-bisphosphoglycerate-dependent phosphoglycerate mutase: PGAM1 (107114428), PGAM2 (107115367).
9) 2-Phospho-D-glycerate <=> Phosphoenolpyruvate. 2-Phospho-D-glycerate <=> Phosphoenolpyruvate + H2O (R00658, EC 4.2.1.11). Catalysed by enolase 1/2/3: ENO1 (107110275), ENO2 (107116799), ENO3 (107124431); enolase 4: ENO4 (107112810).
10) Phosphoenolpyruvate => Pyruvate. ATP + Pyruvate <=> ADP + Phosphoenolpyruvate (R00200, EC 2.7.1.40). Catalysed by pyruvate kinase: PKM (107116858); pyruvate kinase isozymes R/L: PKLR (107119573).

Citrate cycle (TCA cycle, Krebs cycle) (module M00009, complete in this genome):
1) Acetyl-CoA + Oxaloacetate <=> Citrate. Citrate + CoA <=> Acetyl-CoA + H2O + Oxaloacetate (R00351, EC 2.3.3.1). Catalysed by citrate synthase: CS (107120917).
2) Citrate => Isocitrate. Citrate <=> cis-Aconitate + H2O (R01325, EC 4.2.1.3). Catalysed by aconitate hydratase: ACO1 (107113236), ACO2 (107117119). Then: Isocitrate <=> cis-Aconitate + H2O (R01900, EC 4.2.1.3). Catalysed by aconitate hydratase: ACO1, ACO2. Alternatively: Citrate <=> Isocitrate (R01324, EC 4.2.1.3). Catalysed by aconitate hydratase: ACO1, ACO2.
3) Isocitrate => 2-Oxoglutarate. Isocitrate + NADP+ <=> Oxalosuccinate + NADPH + H+ (R01899, EC 1.1.1.42). Catalysed by isocitrate dehydrogenase: IDH1 (107105898), IDH2 (107125389). Then: Oxalosuccinate <=> 2-Oxoglutarate + CO2 (R00268, EC 1.1.1.42). Catalysed by isocitrate dehydrogenase: IDH1, IDH2. Alternatively: Isocitrate + NADP+ <=> 2-Oxoglutarate + CO2 + NADPH + H+ (R00267, EC 1.1.1.42). Catalysed by isocitrate dehydrogenase: IDH1, IDH2. Alternatively: Isocitrate + NAD+ <=> 2-Oxoglutarate + CO2 + NADH + H+ (R00709, EC 1.1.1.41). Catalysed by isocitrate dehydrogenase (NAD+): IDH3G (107105573), IDH3A (107110629), IDH3B (107117632).
4) 2-Oxoglutarate + Enzyme N6-(lipoyl)lysine => [Dihydrolipoyllysine-residue succinyltransferase] S-succinyldihydrolipoyllysine. 2-Oxoglutarate + Thiamin diphosphate <=> 3-Carboxy-1-hydroxypropyl-ThPP + CO2 (R00621, EC 1.2.4.2). Catalysed by 2-oxoglutarate dehydrogenase E1 component: 107112812, OGDH (107115362). Then: 3-Carboxy-1-hydroxypropyl-ThPP + Enzyme N6-(lipoyl)lysine <=> [Dihydrolipoyllysine-residue succinyltransferase] S-succinyldihydrolipoyllysine + Thiamin diphosphate (R03316, EC 1.2.4.2). Catalysed by 2-oxoglutarate dehydrogenase E1 component: 107112812, OGDH. Alternatively: 2-Oxoglutarate + Enzyme N6-(lipoyl)lysine <=> [Dihydrolipoyllysine-residue succinyltransferase] S-succinyldihydrolipoyllysine + CO2 (R01700, EC 1.2.4.2). Catalysed by 2-oxoglutarate dehydrogenase E1 component: 107112812, OGDH.
5) [Dihydrolipoyllysine-residue succinyltransferase] S-succinyldihydrolipoyllysine => Succinyl-CoA + Enzyme N6-(dihydrolipoyl)lysine. Succinyl-CoA + Enzyme N6-(dihydrolipoyl)lysine <=> CoA + [Dihydrolipoyllysine-residue succinyltransferase] S-succinyldihydrolipoyllysine (R02570, EC 2.3.1.61). Catalysed by 2-oxoglutarate dehydrogenase E2 component (dihydrolipoamide succinyltransferase): DLST (107118322).
6) Enzyme N6-(dihydrolipoyl)lysine => Enzyme N6-(lipoyl)lysine. Enzyme N6-(dihydrolipoyl)lysine + NAD+ <=> Enzyme N6-(lipoyl)lysine + NADH + H+ (R07618, EC 1.8.1.4). Catalysed by dihydrolipoyl dehydrogenase: DLD (107119908).
7) Succinyl-CoA <=> Succinate. GTP + Succinate + CoA <=> GDP + Orthophosphate + Succinyl-CoA (R00432, EC 6.2.1.4). Catalysed by succinyl-CoA synthetase alpha subunit: SUCLG1 (107117014); succinyl-CoA synthetase beta subunit: 107107529, SUCLA2 (107112881), SUCLG2 (107121327). Alternatively: ITP + Succinate + CoA <=> IDP + Orthophosphate + Succinyl-CoA (R00727, EC 6.2.1.4). Catalysed by succinyl-CoA synthetase alpha subunit: SUCLG1; succinyl-CoA synthetase beta subunit: 107107529, SUCLA2, SUCLG2.
8) Succinate <=> Fumarate. Quinone + Succinate <=> Hydroquinone + Fumarate (R02164, EC 1.3.5.1). Catalysed by succinate dehydrogenase (ubiquinone) flavoprotein subunit: SDHA (107118404); succinate dehydrogenase (ubiquinone) iron-sulfur subunit: SDHB (107111390); succinate dehydrogenase (ubiquinone) cytochrome b560 subunit: SDHC (107109900); succinate dehydrogenase (ubiquinone) membrane anchor subunit: SDHD (107116139).
9) Fumarate <=> (S)-Malate. (S)-Malate <=> Fumarate + H2O (R01082, EC 4.2.1.2). Catalysed by fumarate hydratase, class II: FH (107118396).
10) (S)-Malate <=> Oxaloacetate. (S)-Malate + NAD+ <=> Oxaloacetate + NADH + H+ (R00342, EC 1.1.1.37). Catalysed by malate dehydrogenase: MDH1 (107120025); malate dehydrogenase: MDH2 (107107697).

Glycine cleavage system (module M00621, complete in this genome):
1) Glycine + Lipoylprotein <=> [Protein]-S8-aminomethyldihydrolipoyllysine + CO2 (R03425, EC 1.4.4.2). Catalysed by glycine cleavage system P protein (glycine dehydrogenase): GLDC (107116119).
2) [Protein]-S8-aminomethyldihydrolipoyllysine + Tetrahydrofolate <=> Dihydrolipoylprotein + 5,10-Methylenetetrahydrofolate + Ammonia (R04125, EC 2.1.2.10). Catalysed by glycine cleavage system T protein (aminomethyltransferase): AMT (107107154).
3) Dihydrolipoylprotein => Lipoylprotein. Dihydrolipoylprotein + NAD+ <=> Lipoylprotein + NADH + H+ (R03815, EC 1.8.1.4). Catalysed by dihydrolipoyl dehydrogenase: DLD.
4) From the substrate of step 2: Glycine + Tetrahydrofolate => Ammonia + 5,10-Methylenetetrahydrofolate. Glycine + Tetrahydrofolate + NAD+ <=> 5,10-Methylenetetrahydrofolate + Ammonia + CO2 + NADH + H+ (R01221, EC 1.4.1.27). Catalysed by glycine cleavage system P protein (glycine dehydrogenase): GLDC; dihydrolipoyl dehydrogenase: DLD; glycine cleavage system T protein (aminomethyltransferase): AMT; glycine cleavage system H protein: GCSH (107105780).

Serine biosynthesis, glycerate-3P => serine (module M00020, complete in this genome):
1) 3-Phospho-D-glycerate => 3-Phosphonooxypyruvate. 3-Phospho-D-glycerate + NAD+ <=> 3-Phosphonooxypyruvate + NADH + H+ (R01513, EC 1.1.1.95). Catalysed by D-3-phosphoglycerate dehydrogenase / 2-oxoglutarate reductase: PHGDH (107119943).
2) 3-Phosphonooxypyruvate => O-Phospho-L-serine. O-Phospho-L-serine + 2-Oxoglutarate <=> 3-Phosphonooxypyruvate + L-Glutamate (R04173, EC 2.6.1.52). Catalysed by phosphoserine aminotransferase: 107116516, PSAT1 (107118481).
3) O-Phospho-L-serine => L-Serine. O-Phospho-L-serine + H2O <=> L-Serine + Orthophosphate (R00582, EC 3.1.3.3). Catalysed by phosphoserine phosphatase: PSPH (107112503).

Propanoyl-CoA metabolism, propanoyl-CoA => succinyl-CoA (module M00741, complete in this genome):
1) Propanoyl-CoA => (S)-Methylmalonyl-CoA. ATP + Propanoyl-CoA + HCO3- <=> ADP + Orthophosphate + (S)-Methylmalonyl-CoA (R01859, EC 6.4.1.3). Catalysed by propionyl-CoA carboxylase alpha subunit: PCCA (107113741); propionyl-CoA carboxylase beta subunit: PCCB (107123561).
2) (S)-Methylmalonyl-CoA => (R)-Methylmalonyl-CoA. (R)-Methylmalonyl-CoA <=> (S)-Methylmalonyl-CoA (R02765, EC 5.1.99.1). Catalysed by methylmalonyl-CoA/ethylmalonyl-CoA epimerase: MCEE (107117389).
3) (R)-Methylmalonyl-CoA <=> Succinyl-CoA (R00833, EC 5.4.99.2). Catalysed by methylmalonyl-CoA mutase: MMUT (107108453).

Reductive pentose phosphate cycle (Calvin cycle) (module M00165, partly present):
1) CO2 + D-Ribulose 1,5-bisphosphate => 3-Phospho-D-glycerate. Reaction R00024. No gene is listed for this step.
2) 3-Phospho-D-glycerate <=> 3-Phospho-D-glyceroyl phosphate. Reaction R01512 (PGK1), as in step 7 of module M00001.
3) 3-Phospho-D-glyceroyl phosphate <=> D-Glyceraldehyde 3-phosphate. Reaction R01061 (GAPDH), as in step 6 of module M00001.
4) D-Glyceraldehyde 3-phosphate <=> Glycerone phosphate. Reaction R01015 (TPI1), as in step 5 of module M00001.
5) D-Glyceraldehyde 3-phosphate + Glycerone phosphate <=> D-Fructose 1,6-bisphosphate. Reaction R01068 (ALDOB, ALDOA, ALDOC), as in step 4 of module M00001.
6) D-Fructose 1,6-bisphosphate => D-Fructose 6-phosphate. D-Fructose 1,6-bisphosphate + H2O <=> D-Fructose 6-phosphate + Orthophosphate (R00762, EC 3.1.3.11). Catalysed by fructose-1,6-bisphosphatase I: 107111130, 107119723.
7) D-Fructose 6-phosphate + D-Glyceraldehyde 3-phosphate <=> D-Erythrose 4-phosphate + D-Xylulose 5-phosphate. Reaction R01067 (TKTL1, 107125291), as in step 8 of module M00004.
8) D-Erythrose 4-phosphate + Glycerone phosphate => Sedoheptulose 1,7-bisphosphate. Sedoheptulose 1,7-bisphosphate <=> Glycerone phosphate + D-Erythrose 4-phosphate (R01829, EC 4.1.2.13). Catalysed by fructose-bisphosphate aldolase, class I: ALDOB, ALDOA, ALDOC.
9) From the product of step 7: D-Erythrose 4-phosphate + D-Fructose 6-phosphate <=> Sedoheptulose 7-phosphate + D-Glyceraldehyde 3-phosphate. Reaction R08575 (TALDO1), as in step 7 of module M00004.
10) From the product of step 8: Sedoheptulose 1,7-bisphosphate => Sedoheptulose 7-phosphate. Reaction R01845. No gene is listed for this step.
11) Sedoheptulose 7-phosphate + D-Glyceraldehyde 3-phosphate <=> D-Ribose 5-phosphate + D-Xylulose 5-phosphate. Reaction R01641 (TKTL1, 107125291), as in step 6 of module M00004.
12) D-Ribose 5-phosphate <=> D-Ribulose 5-phosphate. Reaction R01056 (RPIA), as in step 5 of module M00004.
13) From the product of step 11: D-Xylulose 5-phosphate <=> D-Ribulose 5-phosphate. Reaction R01529 (RPE), as in step 4 of module M00004.
14) D-Ribulose 5-phosphate => D-Ribulose 1,5-bisphosphate. Reaction R01523. No gene is listed for this step.

Photorespiration (module M00532, partly present):
1) D-Ribulose 1,5-bisphosphate => 2-Phosphoglycolate + 3-Phospho-D-glycerate. Reaction R03140. No gene is listed for this step.
2) 2-Phosphoglycolate => Glycolate. 2-Phosphoglycolate + H2O <=> Glycolate + Orthophosphate (R01334, EC 3.1.3.18). Catalysed by phosphoglycolate phosphatase: PGP (107125592).
3) Glycolate + Oxygen <=> Glyoxylate + Hydrogen peroxide (R00475, EC 1.1.3.15). Catalysed by (S)-2-hydroxy-acid oxidase: HAO1 (107108911), HAO2 (107116035).
4) Hydrogen peroxide => Oxygen. 2 Hydrogen peroxide <=> Oxygen + 2 H2O (R00009, EC 1.11.1.6). Catalysed by catalase: CAT (107110142).
5) From the product of step 3: Glyoxylate + L-Glutamate => 2-Oxoglutarate + Glycine. Glycine + 2-Oxoglutarate <=> Glyoxylate + L-Glutamate (R00372, EC 2.6.1.44). Catalysed by alanine-glyoxylate transaminase / (R)-3-amino-2-methylpropionate-pyruvate transaminase: AGXT2 (107107502); alanine-glyoxylate transaminase / serine-glyoxylate transaminase / serine-pyruvate transaminase: AGXT (107123591).
Alternative to step 5: Glyoxylate => Glycine. L-Alanine + Glyoxylate <=> Pyruvate + Glycine (R00369, EC 2.6.1.44). Catalysed by alanine-glyoxylate transaminase / (R)-3-amino-2-methylpropionate-pyruvate transaminase: AGXT2; alanine-glyoxylate transaminase / serine-glyoxylate transaminase / serine-pyruvate transaminase: AGXT.
6) Glycine => L-Serine. 5,10-Methylenetetrahydrofolate + Glycine + H2O <=> Tetrahydrofolate + L-Serine (R00945, EC 2.1.2.1). Catalysed by glycine hydroxymethyltransferase: SHMT1 (107108820), SHMT2 (107109772).
7) L-Serine + Glyoxylate <=> Hydroxypyruvate + Glycine (R00588, EC 2.6.1.45). Catalysed by alanine-glyoxylate transaminase / serine-glyoxylate transaminase / serine-pyruvate transaminase: AGXT.
8) Hydroxypyruvate => D-Glycerate. Reaction R01388 or R01392. No gene is listed for this step.
9) D-Glycerate => 3-Phospho-D-glycerate. Reaction R01514. No gene is listed for this step.
10) From the product of step 7: Glycine => Ammonia. Reaction R01221 (GLDC, DLD, AMT, GCSH), as in step 4 of module M00621.

Malonate semialdehyde pathway, propanoyl-CoA => acetyl-CoA (module M00013, partly present):
1) Propanoyl-CoA => Propenoyl-CoA. Electron-transferring flavoprotein + Propanoyl-CoA <=> Reduced electron-transferring flavoprotein + Propenoyl-CoA (R04432, EC 1.3.8.1). Catalysed by butyryl-CoA dehydrogenase: ACADS (107126092). Alternatively: Propanoyl-CoA + Oxygen <=> Propenoyl-CoA + Hydrogen peroxide (R12356, EC 1.3.3.6). Catalysed by acyl-CoA oxidase: ACOX1 (107113191), ACOX3 (107119031).
2) Propenoyl-CoA => 3-Hydroxypropionyl-CoA. 3-Hydroxypropionyl-CoA <=> Propenoyl-CoA + H2O (R03045, EC 4.2.1.17). Catalysed by enoyl-CoA hydratase: ECHS1 (107106993).
3) 3-Hydroxypropionyl-CoA => 3-Hydroxypropanoate. 3-Hydroxypropanoate + CoA <=> 3-Hydroxypropionyl-CoA + H2O (R03158, EC 3.1.2.4). Catalysed by 3-hydroxyisobutyryl-CoA hydrolase: HIBCH (107107486).
4) 3-Hydroxypropanoate => 3-Oxopropanoate. Reaction R01608. No gene is listed for this step.
5) 3-Oxopropanoate => Acetyl-CoA. 3-Oxopropanoate + CoA + NAD+ <=> Acetyl-CoA + CO2 + NADH + H+ (R00705, EC 1.2.1.18, 1.2.1.27). Catalysed by malonate-semialdehyde dehydrogenase (acetylating) / methylmalonate-semialdehyde dehydrogenase: ALDH6A1 (107123172). Alternatively: 3-Oxopropanoate + CoA + NADP+ <=> Acetyl-CoA + CO2 + NADPH + H+ (R00706, EC 1.2.1.18). Catalysed by malonate-semialdehyde dehydrogenase (acetylating) / methylmalonate-semialdehyde dehydrogenase: ALDH6A1.

C4-dicarboxylic acid cycle, NAD - malic enzyme type (module M00171, partly present):
1) Phosphoenolpyruvate => Oxaloacetate. Reaction R00345. No gene is listed for this step.
2) Oxaloacetate <=> L-Aspartate. L-Aspartate + 2-Oxoglutarate <=> Oxaloacetate + L-Glutamate (R00355, EC 2.6.1.1). Catalysed by aspartate aminotransferase, cytoplasmic: GOT1L1 (107108160), GOT1 (107121133); aspartate aminotransferase, mitochondrial: GOT2 (107125684).
3) L-Aspartate <=> Oxaloacetate. Reaction R00355 (GOT1L1, GOT1, GOT2), as in step 2 of module M00171.
4) Oxaloacetate <=> (S)-Malate. Reaction R00342 (MDH1, MDH2), as in step 10 of module M00009.
5) (S)-Malate <=> Pyruvate. (S)-Malate + NAD+ <=> Pyruvate + CO2 + NADH + H+ (R00214, EC 1.1.1.38). Catalysed by malate dehydrogenase (oxaloacetate-decarboxylating): ME2 (107122006).
6) Pyruvate <=> L-Alanine. L-Alanine + 2-Oxoglutarate <=> Pyruvate + L-Glutamate (R00258, EC 2.6.1.2). Catalysed by alanine transaminase: GPT2 (107108887), GPT (107120811).
7) L-Alanine <=> Pyruvate. Reaction R00258 (GPT2, GPT), as in step 6 of module M00171.
8) Pyruvate => Phosphoenolpyruvate. Reaction R00206. No gene is listed for this step.

Further reactions:
Crotonoyl-CoA <=> (S)-3-Hydroxybutanoyl-CoA. (S)-3-Hydroxybutanoyl-CoA <=> Crotonoyl-CoA + H2O (R03026, EC 4.2.1.17). Catalysed by enoyl-CoA hydratase: ECHS1.
Acetoacetyl-CoA <=> Acetyl-CoA. 2 Acetyl-CoA <=> CoA + Acetoacetyl-CoA (R00238, EC 2.3.1.9). Catalysed by acetyl-CoA C-acetyltransferase: ACAT2 (107111947), ACAT1 (107113475).
(2S)-Ethylmalonyl-CoA <=> (2R)-Ethylmalonyl-CoA (R09979, EC 5.1.99.1). Catalysed by methylmalonyl-CoA/ethylmalonyl-CoA epimerase: MCEE.
Pyruvate => Oxaloacetate. ATP + Pyruvate + HCO3- <=> ADP + Orthophosphate + Oxaloacetate (R00344, EC 6.4.1.1). Catalysed by pyruvate carboxylase: PC (107118040).
D-Glycerate => 2-Phospho-D-glycerate. D-Glycerate + ATP <=> 2-Phospho-D-glycerate + ADP (R08572, EC 2.7.1.165). Catalysed by glycerate 2-kinase: GLYCTK (107110847).
Acetate => Acetyl-CoA. ATP + Acetate + CoA <=> AMP + Diphosphate + Acetyl-CoA (R00235, EC 6.2.1.1). Catalysed by acetyl-CoA synthetase: ACSS2 (107122243), 107123182, ACSS1 (107124255).
Glycerone => Glycerone phosphate. ATP + Glycerone <=> ADP + Glycerone phosphate (R01011, EC 2.7.1.29). Catalysed by triose/dihydroxyacetone kinase / FAD-AMP lyase (cyclizing): TKFC (107121403).
(S)-Malate <=> Pyruvate + CO2. (S)-Malate + NADP+ <=> Pyruvate + CO2 + NADPH + H+ (R00216, EC 1.1.1.40). Catalysed by malate dehydrogenase (oxaloacetate-decarboxylating)(NADP+): ME1 (107118540), ME3 (107124298).
D-Ribose 5-phosphate <=> 5-Phospho-alpha-D-ribose 1-diphosphate. ATP + D-Ribose 5-phosphate <=> AMP + 5-Phospho-alpha-D-ribose 1-diphosphate (R01049, EC 2.7.6.1). Catalysed by ribose-phosphate pyrophosphokinase: PRPS1 (107108515), PRPS2 (107124273).
2-Oxoglutarate <=> L-Glutamate. L-Glutamate + NADP+ + H2O <=> 2-Oxoglutarate + Ammonia + NADPH + H+ (R00248, EC 1.4.1.3). Catalysed by glutamate dehydrogenase (NAD(P)+): GLUD1 (107122547).
Pyruvate => Acetyl-CoA. Pyruvate + CoA + NAD+ <=> Acetyl-CoA + CO2 + NADH + H+ (R00209, EC 1.2.1.104). Catalysed by pyruvate dehydrogenase E1 component subunit alpha: PDHA1 (107115848); pyruvate dehydrogenase E1 component subunit beta: PDHB (107119615); dihydrolipoyl dehydrogenase: DLD; pyruvate dehydrogenase E2 component (dihydrolipoyllysine-residue acetyltransferase): DLAT (107116149).
Butanoyl-CoA => Crotonoyl-CoA. Butanoyl-CoA + FAD <=> FADH2 + Crotonoyl-CoA (R01175, EC 1.3.3.6, 1.3.8.1). Catalysed by acyl-CoA oxidase: ACOX1, ACOX3; butyryl-CoA dehydrogenase: ACADS.
2-Oxoglutarate => Succinyl-CoA. 2-Oxoglutarate + CoA + NAD+ <=> Succinyl-CoA + CO2 + NADH + H+ (R08549, EC 1.2.1.105). Catalysed by 2-oxoglutarate dehydrogenase E1 component: 107112812, OGDH; dihydrolipoyl dehydrogenase: DLD; 2-oxoglutarate dehydrogenase E2 component (dihydrolipoamide succinyltransferase): DLST.
alpha-D-Glucose 6-phosphate <=> beta-D-Fructose 6-phosphate (R02740, EC 5.3.1.9). Catalysed by glucose-6-phosphate isomerase: GPI.
L-Serine => Ammonia + Pyruvate. L-Serine <=> Pyruvate + Ammonia (R00220, EC 4.3.1.17, 4.3.1.19). Catalysed by threonine dehydratase: 107116397; L-serine/L-threonine ammonia-lyase: SDS (107109939).
D-Gluconic acid => 6-Phospho-D-gluconate. ATP + D-Gluconic acid <=> ADP + 6-Phospho-D-gluconate (R01737, EC 2.7.1.12). Catalysed by gluconokinase: IDNK (107117201).
Formaldehyde => Formate. S-Formylglutathione + H2O <=> Formate + Glutathione (R00527, EC 3.1.2.12). Catalysed by S-formylglutathione hydrolase: ESD (107110262).
Formaldehyde => Formate. S-(Hydroxymethyl)glutathione + NAD+ <=> S-Formylglutathione + NADH + H+ (R06983, EC 1.1.1.284). Catalysed by S-(hydroxymethyl)glutathione dehydrogenase / alcohol dehydrogenase: 107114471.
D-Glucono-1,5-lactone => D-Gluconic acid. D-Glucono-1,5-lactone + H2O <=> D-Gluconic acid (R01519, EC 3.1.1.17). Catalysed by gluconolactonase: 107110216, 107110220.

Modules complete in this genome:
Serine biosynthesis, glycerate-3P => serine (M00020)
Citrate cycle, first carbon oxidation, oxaloacetate => 2-oxoglutarate (M00010)
Citrate cycle, second carbon oxidation, 2-oxoglutarate => oxaloacetate (M00011)
Glycolysis, core module involving three-carbon compounds (M00002)
Pentose phosphate pathway (Pentose phosphate cycle) (M00004)
PRPP biosynthesis, ribose-5P => PRPP (M00005)
Pentose phosphate pathway, oxidative phase, glucose-6P => ribulose-5P (M00006)
Glycolysis (Embden-Meyerhof pathway), glucose => pyruvate (M00001)
Pentose phosphate pathway, non-oxidative phase, fructose-6P => ribose-5P (M00007)
Citrate cycle (TCA cycle, Krebs cycle) (M00009)
Propanoyl-CoA metabolism, propanoyl-CoA => succinyl-CoA (M00741)
Glycine cleavage system (M00621)
Pyruvate oxidation, pyruvate => acetyl-CoA (M00307)
